One subsystem of GCA_040096145.1 (dienerlab/2026_strain_course), a genome-scale metabolic model of an organism or community that the file does not name: 7 reactions and 8 genes.

- H2O + NAD + L-Glutamate5-semialdehyde → 2 H+ + NADH + L-Glutamate in the cytosol. L-Glutamate 5-semialdehyde:NAD+ oxidoreductase (EC 1.2.1.88), encoded by JBBMFH010000002_1_89 or JBBMFH010000007_1_132 or JBBMFH010000012_1_32 or JBBMFH010000012_1_91 or JBBMFH010000016_1_84 or JBBMFH010000024_1_24 or JBBMFH010000029_1_24 or JBBMFH010000042_1_10.
- L-Glutamate5-semialdehyde → H2O + H+ + 1-Pyrroline-5-carboxylate in the cytosol. L-glutamate 5-semialdehyde dehydratase (spontaneous), no gene assigned.
- 2 H2O + NAD + 1-Pyrroline-5-carboxylate → H+ + NADH + L-Glutamate in the cytosol. (S)-1-pyrroline-5-carboxylate:NAD+ oxidoreductase (EC 1.2.1.88), encoded by JBBMFH010000002_1_89 or JBBMFH010000007_1_132 or JBBMFH010000012_1_32 or JBBMFH010000012_1_91 or JBBMFH010000016_1_84 or JBBMFH010000024_1_24 or JBBMFH010000029_1_24 or JBBMFH010000042_1_10.
- 2 H2O + NADP + 1-Pyrroline-5-carboxylate → H+ + NADPH + L-Glutamate in the cytosol. (S)-1-pyrroline-5-carboxylate:NADP+ oxidoreductase (EC 1.2.1.88), encoded by JBBMFH010000002_1_89 or JBBMFH010000007_1_132 or JBBMFH010000012_1_32 or JBBMFH010000012_1_91 or JBBMFH010000016_1_84 or JBBMFH010000024_1_24 or JBBMFH010000029_1_24 or JBBMFH010000042_1_10.
- 2 H2O + NAD + 3-Hydroxy-L-1-pyrroline-5-carboxylate ⇌ H+ + NADH + 4-Hydroxy-L-glutamate in the cytosol. L-1-Pyrroline-3-hydroxy-5-carboxylate:NAD+ oxidoreductase (EC 1.2.1.88), encoded by JBBMFH010000002_1_89 or JBBMFH010000007_1_132 or JBBMFH010000012_1_32 or JBBMFH010000012_1_91 or JBBMFH010000016_1_84 or JBBMFH010000024_1_24 or JBBMFH010000029_1_24 or JBBMFH010000042_1_10.
- 2 H2O + NADP + 3-Hydroxy-L-1-pyrroline-5-carboxylate ⇌ H+ + NADPH + 4-Hydroxy-L-glutamate in the cytosol. L-1-Pyrroline-3-hydroxy-5-carboxylate:NADP+ oxidoreductase (EC 1.2.1.88), encoded by JBBMFH010000002_1_89 or JBBMFH010000007_1_132 or JBBMFH010000012_1_32 or JBBMFH010000012_1_91 or JBBMFH010000016_1_84 or JBBMFH010000024_1_24 or JBBMFH010000029_1_24 or JBBMFH010000042_1_10.
- 2 H+ + NADH + 4-Hydroxy-L-glutamate ⇌ H2O + NAD + L-4-Hydroxyglutamatesemialdehyde in the cytosol. L-erythro-4-Hydroxyglutamate:NAD+ oxidoreductase (EC 1.2.1.88), encoded by JBBMFH010000002_1_89 or JBBMFH010000007_1_132 or JBBMFH010000012_1_32 or JBBMFH010000012_1_91 or JBBMFH010000016_1_84 or JBBMFH010000024_1_24 or JBBMFH010000029_1_24 or JBBMFH010000042_1_10.

Subsystem: ethylene biosynthesis II (microbes)